One subsystem of AGORA2 Streptococcus pyogenes MGAS10394, a genome-scale metabolic model of Streptococcus pyogenes MGAS10394, version 2.01: 7 reactions and 8 genes.

1. 3-deoxy-D-arabino-heptulosonate 7-phosphate synthetase, EC 4.1.2.15
   D-Erythrose 4-phosphate + Water + Phosphoenolpyruvate -> 2-Dehydro-3-deoxy-D-arabino-heptonate 7-phosphate + hydrogenphosphate  (cytosol)
   Genes: M6_RS06585 and unknown genes
   MetaNetX MNXR1486

2. 3-dehydroquinate synthase, EC 4.2.3.4
   2-Dehydro-3-deoxy-D-arabino-heptonate 7-phosphate -> 3-Dehydroquinate + hydrogenphosphate  (cytosol)
   Genes: M6_RS06590
   MetaNetX MNXR1594

3. 3-dehydroquinate dehydratase, irreversible, EC 4.2.1.10
   3-Dehydroquinate -> 3-Dehydroshikimate + Water  (cytosol)
   Genes: M6_RS03300
   MetaNetX MNXR55233

4. shikimate dehydrogenase, EC 1.1.1.25
   3-Dehydroshikimate + proton + Nicotinamide adenine dinucleotide phosphate - reduced <-> Nicotinamide adenine dinucleotide phosphate + Shikimate  (cytosol)
   Genes: M6_RS02490 or M6_RS06610
   MetaNetX MNXR55917

5. shikimate kinase, EC 2.7.1.71
   ATP + Shikimate -> ADP + proton + Shikimate 5-phosphate  (cytosol)
   Genes: M6_RS05370
   MetaNetX MNXR4842

6. 3-phosphoshikimate 1-carboxyvinyltransferase, EC 2.5.1.19
   Phosphoenolpyruvate + Shikimate 5-phosphate <-> 5-O-(1-Carboxyvinyl)-3-phosphoshikimate + hydrogenphosphate  (cytosol)
   Genes: M6_RS05375
   MetaNetX MNXR4464

7. chorismate synthase, EC 4.2.3.5
   5-O-(1-Carboxyvinyl)-3-phosphoshikimate -> chorismate + hydrogenphosphate  (cytosol)
   Genes: M6_RS03305
   MetaNetX MNXR1160

Genes: M6_RS03305, M6_RS06585, M6_RS06590, M6_RS03300, M6_RS05375, M6_RS02490, M6_RS06610, M6_RS05370

Subsystem: Phenylalanine metabolism